Glutathione metabolism - Salmonella enterica subsp. enterica serovar Thompson
KEGG pathway sene00480
Organism: Salmonella enterica subsp. enterica serovar Thompson (Prokaryotes > Bacteria > Enterobacteria > Salmonella)
Projected from a reference pathway through KEGG orthologs, so not all of it need apply to this organism.
Class: Metabolism > Metabolism of other amino acids

Glutathione biosynthesis, glutamate => glutathione (module M00118, complete in this genome):
(1) L-Glutamate => gamma-L-Glutamyl-L-cysteine. ATP + L-Glutamate + L-Cysteine <=> ADP + Orthophosphate + gamma-L-Glutamyl-L-cysteine (R00894, EC 6.3.2.2). Catalysed by glutamate---cysteine ligase: IA1_13465; glutamate---cysteine ligase / carboxylate-amine ligase: IA1_03060.
(2) gamma-L-Glutamyl-L-cysteine => Glutathione. ATP + gamma-L-Glutamyl-L-cysteine + Glycine <=> ADP + Orthophosphate + Glutathione (R00497, EC 6.3.2.3). Catalysed by glutathione synthase: IA1_14930.

Further reactions:
5-Oxoproline => L-Glutamate. ATP + 5-Oxoproline + 2 H2O <=> ADP + Orthophosphate + L-Glutamate (R00251, EC 3.5.2.9). Catalysed by 5-oxoprolinase (ATP-hydrolysing) subunit A: IA1_03705; 5-oxoprolinase (ATP-hydrolysing) subunit B: IA1_03695; 5-oxoprolinase (ATP-hydrolysing) subunit C: IA1_03700.
NADPH + Glutathione disulfide => NADP+ + Glutathione. 2 Glutathione + NADP+ <=> Glutathione disulfide + NADPH + H+ (R00115, EC 1.8.1.7). Catalysed by glutathione reductase (NADPH): IA1_17450.
Glutathione => Glutathione disulfide. Hydrogen peroxide + 2 Glutathione <=> Glutathione disulfide + 2 H2O (R00274, EC 1.11.1.9). Catalysed by glutathione peroxidase: btuE (IA1_06610).
Glutathione => Cys-Gly + L-Glutamate. Glutathione + H2O <=> Cys-Gly + L-Glutamate (R00494, EC 3.4.19.13). Catalysed by gamma-glutamyltranspeptidase / glutathione hydrolase: ggt (IA1_17225).
Cys-Gly => Glycine + L-Cysteine. Cys-Gly + H2O <=> L-Cysteine + Glycine (R00899, EC 3.4.11.1, 3.4.11.2, 3.4.11.23, 3.4.13.-). Catalysed by leucyl aminopeptidase: IA1_21820; aminopeptidase N: pepN (IA1_05205); dipeptidase D: IA1_01720; PepB aminopeptidase: IA1_12680.
Glutathione + L-Amino acid => (5-L-Glutamyl)-L-amino acid + Cys-Gly. Glutathione + L-Amino acid <=> Cys-Gly + (5-L-Glutamyl)-L-amino acid (R01262, EC 2.3.2.2). Catalysed by gamma-glutamyltranspeptidase / glutathione hydrolase: ggt.
Spermidine + Glutathione => Glutathionylspermidine. ATP + Glutathione + Spermidine <=> ADP + Orthophosphate + Glutathionylspermidine (R01917, EC 6.3.1.8). Catalysed by glutathionylspermidine amidase/synthetase: IA1_15160.
Glutathionylspermidine => Spermidine + Glutathione. Glutathionylspermidine + H2O <=> Glutathione + Spermidine (R01918, EC 3.5.1.78). Catalysed by glutathionylspermidine amidase/synthetase: IA1_15160.
RX + Glutathione => R-S-Glutathione. RX + Glutathione <=> Halide + R-S-Glutathione (R03522, EC 2.5.1.18). Catalysed by glutathione S-transferase: IA1_07160, IA1_20770, IA1_04395, IA1_11705.
R-S-Glutathione => R-S-Cysteinylglycine + L-Glutamate. R-S-Glutathione + H2O <=> R-S-Cysteinylglycine + L-Glutamate (R03916, EC 2.3.2.2). Catalysed by gamma-glutamyltranspeptidase / glutathione hydrolase: ggt.
R-S-Cysteinylglycine => S-Substituted L-cysteine + Glycine. R-S-Cysteinylglycine + H2O <=> S-Substituted L-cysteine + Glycine (R04951, EC 3.4.11.1, 3.4.11.2, 3.4.11.23, 3.4.13.-). Catalysed by leucyl aminopeptidase: IA1_21820; aminopeptidase N: pepN; dipeptidase D: IA1_01720; PepB aminopeptidase: IA1_12680.
NADP+ => NADPH. Isocitrate + NADP+ <=> 2-Oxoglutarate + CO2 + NADPH + H+ (R00267, EC 1.1.1.42). Catalysed by isocitrate dehydrogenase: IA1_06110.
NADP+ => NADPH. 6-Phospho-D-gluconate + NADP+ <=> D-Ribulose 5-phosphate + CO2 + NADPH + H+ (R01528, EC 1.1.1.44). Catalysed by 6-phosphogluconate dehydrogenase: IA1_10390.
NADP+ => NADPH. beta-D-Glucose 6-phosphate + NADP+ <=> D-Glucono-1,5-lactone 6-phosphate + NADPH + H+ (R02736, EC 1.1.1.363, 1.1.1.49). Catalysed by glucose-6-phosphate 1-dehydrogenase: IA1_09380.
L-Ornithine => Putrescine. L-Ornithine <=> Putrescine + CO2 (R00670, EC 4.1.1.17). Catalysed by ornithine decarboxylase: IA1_03635, IA1_15025.
Putrescine => Spermidine. S-Adenosylmethioninamine + Putrescine <=> 5'-Methylthioadenosine + Spermidine (R01920, EC 2.5.1.16). Catalysed by spermidine synthase: IA1_00885.
Cadaverine => Aminopropylcadaverine. S-Adenosylmethioninamine + Cadaverine <=> 5'-Methylthioadenosine + Aminopropylcadaverine (R08359, EC 2.5.1.16). Catalysed by spermidine synthase: IA1_00885.

Modules complete in this genome:
Glutathione biosynthesis, glutamate => glutathione (M00118)
